model_with_databases_subs (diCenzo-Lab/011_2023_Soybean_FBA): Ascorbate and aldarate metabolism rn00520 Amino sugar and nucleotide sugar metabolism rn01100 Metabolic pathways rn01250 Biosynthesis of nucleotide sugars
Organism: an organism or community that the file does not name
3 reactions and 11 genes.

1. Leave R RXN-7771 c
   Leave_GDP-MANNOSE → Leave_CPD-7078  (cytosol)
   Genes: Leave_GN7V-61321 or Leave_GN7V-48922 or Leave_GN7V-54869 or Leave_GN7V-53540 or Leave_GN7V-41117

2. Root R RXN-7771 c
   Root_GDP-MANNOSE → Root_CPD-7078  (cytosol)
   Genes: Root_GN7V-61321 or Root_GN7V-48922 or Root_GN7V-54869 or Root_GN7V-53540 or Root_GN7V-41117

3. Nodule R RXN-7771 c
   Nodule_GDP-MANNOSE → Nodule_CPD-7078  (cytosol)
   Genes: Nodule_GN7V-54869